model_updatedBiggDatabase (BioSystemsUM/bit-analysis): genome-scale metabolic model of an organism or community that the file does not name
File model_Xfastidiosa_selected_restrictive.xml in the GitHub repository BioSystemsUM/bit-analysis.

The model has 583 reactions, 694 metabolites and 353 genes. Metabolites by compartment: cytosol 666, extracellular space 16, periplasm 10, thylakoid membrane 2.
The model file names no subsystems; reactions are grouped by the subsystem or pathway that their identifiers have in BiGG, VMH, KEGG or MetaCyc, so a group may be only a fragment of its pathway.

Subsystems (reactions, genes):
- Reactions with no subsystem: 564, 333
- Transport: 19, 22